A KEGG organism pathway
Organism: Streptomyces sp. S1D4-11 (Prokaryotes > Bacteria > Actinomycetota > Streptomyces) (part 1 of 8)
Derived from the reference map by orthology, which does not show that the pathway is active here.

Reaction sequence 1:
Step 1: Acetyl-[acyl-carrier protein] + Malonyl-[acyl-carrier protein] <=> Acetoacetyl-[acp]. Acetyl-[acyl-carrier protein] + Malonyl-[acyl-carrier protein] <=> Acetoacetyl-[acp] + CO2 + Acyl-carrier protein (R04355, EC 2.3.1.179). Catalysed by 3-oxoacyl-[acyl-carrier-protein] synthase II: fabF (HEP87_18635), HEP87_35135, fabF (HEP87_52340), HEP87_53030, HEP87_64030.
Step 2: Acetoacetyl-[acp] <=> (3R)-3-Hydroxybutanoyl-[acyl-carrier protein]. (3R)-3-Hydroxybutanoyl-[acyl-carrier protein] + NADP+ <=> Acetoacetyl-[acp] + NADPH + H+ (R04533, EC 1.1.1.100). Catalysed by 3-oxoacyl-[acyl-carrier protein] reductase: HEP87_05035, fabG (HEP87_11755), fabG (HEP87_14655), HEP87_14825, HEP87_24440, HEP87_29455, HEP87_37640, HEP87_50085, HEP87_52620, HEP87_53020, HEP87_53695, HEP87_53915.
Step 3: (3R)-3-Hydroxybutanoyl-[acyl-carrier protein] <=> But-2-enoyl-[acyl-carrier protein]. (3R)-3-Hydroxybutanoyl-[acyl-carrier protein] <=> But-2-enoyl-[acyl-carrier protein] + H2O (R04428, EC 4.2.1.59). Catalysed by 3-hydroxyacyl-[acyl-carrier-protein] dehydratase: HEP87_53025.
Step 4: But-2-enoyl-[acyl-carrier protein] <=> Butyryl-[acp]. Butyryl-[acp] + NAD+ <=> But-2-enoyl-[acyl-carrier protein] + NADH + H+ (R04429, EC 1.3.1.9). Catalysed by enoyl-[acyl-carrier protein] reductase / trans-2-enoyl-CoA reductase (NAD+): fabV (HEP87_00505).
Step 5: Butyryl-[acp] + Malonyl-[acyl-carrier protein] <=> 3-Oxohexanoyl-[acp]. Butyryl-[acp] + Malonyl-[acyl-carrier protein] <=> 3-Oxohexanoyl-[acp] + CO2 + Acyl-carrier protein (R04952, EC 2.3.1.179). Catalysed by 3-oxoacyl-[acyl-carrier-protein] synthase II: fabF, HEP87_35135, HEP87_53030, HEP87_64030.
Step 6: 3-Oxohexanoyl-[acp] <=> (3R)-3-Hydroxyhexanoyl-[acyl-carrier protein]. (3R)-3-Hydroxyhexanoyl-[acyl-carrier protein] + NADP+ <=> 3-Oxohexanoyl-[acp] + NADPH + H+ (R04953, EC 1.1.1.100). Catalysed by 3-oxoacyl-[acyl-carrier protein] reductase: HEP87_05035, fabG, HEP87_14825, HEP87_24440, HEP87_29455, HEP87_37640, HEP87_50085, HEP87_52620, HEP87_53020, HEP87_53695, HEP87_53915.
Step 7: (3R)-3-Hydroxyhexanoyl-[acyl-carrier protein] <=> trans-Hex-2-enoyl-[acp]. (3R)-3-Hydroxyhexanoyl-[acyl-carrier protein] <=> trans-Hex-2-enoyl-[acp] + H2O (R04954, EC 4.2.1.59). Catalysed by 3-hydroxyacyl-[acyl-carrier-protein] dehydratase: HEP87_53025.
Step 8: trans-Hex-2-enoyl-[acp] <=> Hexanoyl-[acp]. Hexanoyl-[acp] + NAD+ <=> trans-Hex-2-enoyl-[acp] + NADH + H+ (R04955, EC 1.3.1.9). Catalysed by enoyl-[acyl-carrier protein] reductase / trans-2-enoyl-CoA reductase (NAD+): fabV.
Step 9: Hexanoyl-[acp] + Malonyl-[acyl-carrier protein] <=> 3-Oxooctanoyl-[acp]. Hexanoyl-[acp] + Malonyl-[acyl-carrier protein] <=> 3-Oxooctanoyl-[acp] + CO2 + Acyl-carrier protein (R04957, EC 2.3.1.179). Catalysed by 3-oxoacyl-[acyl-carrier-protein] synthase II: fabF, HEP87_35135, HEP87_53030, HEP87_64030.
Step 10: 3-Oxooctanoyl-[acp] <=> (3R)-3-Hydroxyoctanoyl-[acyl-carrier protein]. (3R)-3-Hydroxyoctanoyl-[acyl-carrier protein] + NADP+ <=> 3-Oxooctanoyl-[acp] + NADPH + H+ (R04536, EC 1.1.1.100). Catalysed by 3-oxoacyl-[acyl-carrier protein] reductase: HEP87_05035, fabG, HEP87_14825, HEP87_24440, HEP87_29455, HEP87_37640, HEP87_50085, HEP87_52620, HEP87_53020, HEP87_53695, HEP87_53915.
Step 11: (3R)-3-Hydroxyoctanoyl-[acyl-carrier protein] <=> trans-Oct-2-enoyl-[acp]. (3R)-3-Hydroxyoctanoyl-[acyl-carrier protein] <=> trans-Oct-2-enoyl-[acp] + H2O (R04537, EC 4.2.1.59). Catalysed by 3-hydroxyacyl-[acyl-carrier-protein] dehydratase: HEP87_53025.
Step 12: trans-Oct-2-enoyl-[acp] <=> Octanoyl-[acp]. Octanoyl-[acp] + NAD+ <=> trans-Oct-2-enoyl-[acp] + NADH + H+ (R04958, EC 1.3.1.9). Catalysed by enoyl-[acyl-carrier protein] reductase / trans-2-enoyl-CoA reductase (NAD+): fabV.
Step 13: Octanoyl-[acp] + Malonyl-[acyl-carrier protein] <=> 3-Oxodecanoyl-[acp]. Octanoyl-[acp] + Malonyl-[acyl-carrier protein] <=> 3-Oxodecanoyl-[acp] + CO2 + Acyl-carrier protein (R04960, EC 2.3.1.179). Catalysed by 3-oxoacyl-[acyl-carrier-protein] synthase II: fabF, HEP87_35135, HEP87_53030, HEP87_64030.
Step 14: 3-Oxodecanoyl-[acp] <=> (3R)-3-Hydroxydecanoyl-[acyl-carrier protein]. (3R)-3-Hydroxydecanoyl-[acyl-carrier protein] + NADP+ <=> 3-Oxodecanoyl-[acp] + NADPH (R04534, EC 1.1.1.100). Catalysed by 3-oxoacyl-[acyl-carrier protein] reductase: HEP87_05035, fabG, HEP87_14825, HEP87_24440, HEP87_29455, HEP87_37640, HEP87_50085, HEP87_52620, HEP87_53020, HEP87_53695, HEP87_53915.
Step 15: (3R)-3-Hydroxydecanoyl-[acyl-carrier protein] <=> trans-Dec-2-enoyl-[acp]. (3R)-3-Hydroxydecanoyl-[acyl-carrier protein] <=> trans-Dec-2-enoyl-[acp] + H2O (R04535, EC 4.2.1.59). Catalysed by 3-hydroxyacyl-[acyl-carrier-protein] dehydratase: HEP87_53025.
Step 16: trans-Dec-2-enoyl-[acp] <=> Decanoyl-[acp]. Decanoyl-[acp] + NAD+ <=> trans-Dec-2-enoyl-[acp] + NADH + H+ (R04961, EC 1.3.1.9). Catalysed by enoyl-[acyl-carrier protein] reductase / trans-2-enoyl-CoA reductase (NAD+): fabV.
Step 17: Decanoyl-[acp] + Malonyl-[acyl-carrier protein] <=> 3-Oxododecanoyl-[acp]. Decanoyl-[acp] + Malonyl-[acyl-carrier protein] <=> 3-Oxododecanoyl-[acp] + CO2 + Acyl-carrier protein (R04963, EC 2.3.1.179). Catalysed by 3-oxoacyl-[acyl-carrier-protein] synthase II: fabF, HEP87_35135, HEP87_53030, HEP87_64030.
Step 18: 3-Oxododecanoyl-[acp] <=> (3R)-3-Hydroxydodecanoyl-[acyl-carrier protein]. (3R)-3-Hydroxydodecanoyl-[acyl-carrier protein] + NADP+ <=> 3-Oxododecanoyl-[acp] + NADPH + H+ (R04964, EC 1.1.1.100). Catalysed by 3-oxoacyl-[acyl-carrier protein] reductase: HEP87_05035, fabG, HEP87_14825, HEP87_24440, HEP87_29455, HEP87_37640, HEP87_50085, HEP87_52620, HEP87_53020, HEP87_53695, HEP87_53915.
Step 19: (3R)-3-Hydroxydodecanoyl-[acyl-carrier protein] <=> trans-Dodec-2-enoyl-[acp]. (3R)-3-Hydroxydodecanoyl-[acyl-carrier protein] <=> trans-Dodec-2-enoyl-[acp] + H2O (R04965, EC 4.2.1.59). Catalysed by 3-hydroxyacyl-[acyl-carrier-protein] dehydratase: HEP87_53025.
Step 20: trans-Dodec-2-enoyl-[acp] <=> Dodecanoyl-[acyl-carrier protein]. Dodecanoyl-[acyl-carrier protein] + NAD+ <=> trans-Dodec-2-enoyl-[acp] + NADH + H+ (R04724, EC 1.3.1.9). Catalysed by enoyl-[acyl-carrier protein] reductase / trans-2-enoyl-CoA reductase (NAD+): fabV.
Step 21: Dodecanoyl-[acyl-carrier protein] + Malonyl-[acyl-carrier protein] <=> 3-Oxotetradecanoyl-[acp]. Dodecanoyl-[acyl-carrier protein] + Malonyl-[acyl-carrier protein] <=> 3-Oxotetradecanoyl-[acp] + CO2 + Acyl-carrier protein (R04726, EC 2.3.1.179). Catalysed by 3-oxoacyl-[acyl-carrier-protein] synthase II: fabF, HEP87_35135, HEP87_53030, HEP87_64030.
Step 22: 3-Oxotetradecanoyl-[acp] <=> (3R)-3-Hydroxytetradecanoyl-[acyl-carrier protein]. (3R)-3-Hydroxytetradecanoyl-[acyl-carrier protein] + NADP+ <=> 3-Oxotetradecanoyl-[acp] + NADPH + H+ (R04566, EC 1.1.1.100). Catalysed by 3-oxoacyl-[acyl-carrier protein] reductase: HEP87_05035, fabG, HEP87_14825, HEP87_24440, HEP87_29455, HEP87_37640, HEP87_50085, HEP87_52620, HEP87_53020, HEP87_53695, HEP87_53915.
Step 23: (3R)-3-Hydroxytetradecanoyl-[acyl-carrier protein] <=> trans-Tetradec-2-enoyl-[acp]. (3R)-3-Hydroxytetradecanoyl-[acyl-carrier protein] <=> trans-Tetradec-2-enoyl-[acp] + H2O (R04568, EC 4.2.1.59). Catalysed by 3-hydroxyacyl-[acyl-carrier-protein] dehydratase: HEP87_53025.
Step 24: trans-Tetradec-2-enoyl-[acp] <=> Tetradecanoyl-[acp]. Tetradecanoyl-[acp] + NAD+ <=> trans-Tetradec-2-enoyl-[acp] + NADH + H+ (R04966, EC 1.3.1.9). Catalysed by enoyl-[acyl-carrier protein] reductase / trans-2-enoyl-CoA reductase (NAD+): fabV.
Step 25: Tetradecanoyl-[acp] + Malonyl-[acyl-carrier protein] <=> 3-Oxohexadecanoyl-[acp]. Tetradecanoyl-[acp] + Malonyl-[acyl-carrier protein] <=> 3-Oxohexadecanoyl-[acp] + CO2 + Acyl-carrier protein (R04968, EC 2.3.1.179). Catalysed by 3-oxoacyl-[acyl-carrier-protein] synthase II: fabF, HEP87_35135, HEP87_53030, HEP87_64030.
Step 26: 3-Oxohexadecanoyl-[acp] <=> (3R)-3-Hydroxypalmitoyl-[acyl-carrier protein]. (3R)-3-Hydroxypalmitoyl-[acyl-carrier protein] + NADP+ <=> 3-Oxohexadecanoyl-[acp] + NADPH + H+ (R04543, EC 1.1.1.100). Catalysed by 3-oxoacyl-[acyl-carrier protein] reductase: HEP87_05035, fabG, HEP87_14825, HEP87_24440, HEP87_29455, HEP87_37640, HEP87_50085, HEP87_52620, HEP87_53020, HEP87_53695, HEP87_53915.
Step 27: (3R)-3-Hydroxypalmitoyl-[acyl-carrier protein] <=> trans-Hexadec-2-enoyl-[acp]. (3R)-3-Hydroxypalmitoyl-[acyl-carrier protein] <=> trans-Hexadec-2-enoyl-[acp] + H2O (R04544, EC 4.2.1.59). Catalysed by 3-hydroxyacyl-[acyl-carrier-protein] dehydratase: HEP87_53025.
Step 28: trans-Hexadec-2-enoyl-[acp] <=> Hexadecanoyl-[acp]. Hexadecanoyl-[acp] + NAD+ <=> trans-Hexadec-2-enoyl-[acp] + NADH + H+ (R04969, EC 1.3.1.9). Catalysed by enoyl-[acyl-carrier protein] reductase / trans-2-enoyl-CoA reductase (NAD+): fabV.

Reaction sequence 2 (genes listed for only part of it):
Step 1: Palmitoyl-CoA <=> trans-Hexadec-2-enoyl-CoA. Palmitoyl-CoA + FAD <=> trans-Hexadec-2-enoyl-CoA + FADH2 (R01279, EC 1.3.8.7, 1.3.8.8). Catalysed by acyl-CoA dehydrogenase: HEP87_05030, HEP87_05080, HEP87_05365, HEP87_13895, HEP87_38795, HEP87_54745; long-chain-acyl-CoA dehydrogenase: HEP87_21145, HEP87_44735.
Step 2: trans-Hexadec-2-enoyl-CoA <=> (S)-3-Hydroxyhexadecanoyl-CoA. (S)-3-Hydroxyhexadecanoyl-CoA <=> trans-Hexadec-2-enoyl-CoA + H2O (R04738, EC 4.2.1.17). Catalysed by enoyl-CoA hydratase: HEP87_35890; 3-hydroxyacyl-CoA dehydrogenase / enoyl-CoA hydratase / 3-hydroxybutyryl-CoA epimerase: HEP87_44745.
Step 3: (S)-3-Hydroxyhexadecanoyl-CoA <=> 3-Oxopalmitoyl-CoA. (S)-3-Hydroxyhexadecanoyl-CoA + NAD+ <=> 3-Oxopalmitoyl-CoA + NADH + H+ (R04737, EC 1.1.1.35). Catalysed by 3-hydroxyacyl-CoA dehydrogenase / enoyl-CoA hydratase / 3-hydroxybutyryl-CoA epimerase: HEP87_44745.
Step 4: 3-Oxopalmitoyl-CoA <=> Tetradecanoyl-CoA + Acetyl-CoA. Tetradecanoyl-CoA + Acetyl-CoA <=> CoA + 3-Oxopalmitoyl-CoA (R03991, EC 2.3.1.16). Catalysed by acetyl-CoA acyltransferase: HEP87_05075, HEP87_11650, HEP87_16085, HEP87_18020, HEP87_18185, HEP87_38950.
Step 5: Tetradecanoyl-CoA <=> trans-Tetradec-2-enoyl-CoA. Tetradecanoyl-CoA + FAD <=> trans-Tetradec-2-enoyl-CoA + FADH2 (R03990, EC 1.3.8.7, 1.3.8.8). Catalysed by acyl-CoA dehydrogenase: HEP87_05030, HEP87_05080, HEP87_05365, HEP87_13895, HEP87_38795, HEP87_54745; long-chain-acyl-CoA dehydrogenase: HEP87_21145, HEP87_44735.
Step 6: trans-Tetradec-2-enoyl-CoA <=> (S)-3-Hydroxytetradecanoyl-CoA. (S)-3-Hydroxytetradecanoyl-CoA <=> trans-Tetradec-2-enoyl-CoA + H2O (R04740, EC 4.2.1.17). Catalysed by enoyl-CoA hydratase: HEP87_35890; 3-hydroxyacyl-CoA dehydrogenase / enoyl-CoA hydratase / 3-hydroxybutyryl-CoA epimerase: HEP87_44745.
Step 7: (S)-3-Hydroxytetradecanoyl-CoA <=> 3-Oxotetradecanoyl-CoA. (S)-3-Hydroxytetradecanoyl-CoA + NAD+ <=> 3-Oxotetradecanoyl-CoA + NADH (R04739, EC 1.1.1.35). Catalysed by 3-hydroxyacyl-CoA dehydrogenase / enoyl-CoA hydratase / 3-hydroxybutyryl-CoA epimerase: HEP87_44745.
Step 8: 3-Oxotetradecanoyl-CoA <=> Lauroyl-CoA + Acetyl-CoA. Lauroyl-CoA + Acetyl-CoA <=> CoA + 3-Oxotetradecanoyl-CoA (R03858, EC 2.3.1.16). Catalysed by acetyl-CoA acyltransferase: HEP87_05075, HEP87_11650, HEP87_16085, HEP87_18020, HEP87_18185, HEP87_38950.
Step 9: Lauroyl-CoA <=> 2-trans-Dodecenoyl-CoA. Lauroyl-CoA + FAD <=> 2-trans-Dodecenoyl-CoA + FADH2 (R03857, EC 1.3.8.7, 1.3.8.8). Catalysed by acyl-CoA dehydrogenase: HEP87_05030, HEP87_05080, HEP87_05365, HEP87_13895, HEP87_38795, HEP87_54745; long-chain-acyl-CoA dehydrogenase: HEP87_21145, HEP87_44735.
Step 10: 2-trans-Dodecenoyl-CoA <=> (S)-3-Hydroxydodecanoyl-CoA. (S)-3-Hydroxydodecanoyl-CoA <=> 2-trans-Dodecenoyl-CoA + H2O (R04170, EC 4.2.1.17). Catalysed by enoyl-CoA hydratase: HEP87_35890; 3-hydroxyacyl-CoA dehydrogenase / enoyl-CoA hydratase / 3-hydroxybutyryl-CoA epimerase: HEP87_44745.
Step 11: (S)-3-Hydroxydodecanoyl-CoA <=> 3-Oxododecanoyl-CoA. (S)-3-Hydroxydodecanoyl-CoA + NAD+ <=> 3-Oxododecanoyl-CoA + NADH + H+ (R04741, EC 1.1.1.35). Catalysed by 3-hydroxyacyl-CoA dehydrogenase / enoyl-CoA hydratase / 3-hydroxybutyryl-CoA epimerase: HEP87_44745.
Step 12: 3-Oxododecanoyl-CoA <=> Decanoyl-CoA + Acetyl-CoA. Decanoyl-CoA + Acetyl-CoA <=> CoA + 3-Oxododecanoyl-CoA (R04742, EC 2.3.1.16). Catalysed by acetyl-CoA acyltransferase: HEP87_05075, HEP87_11650, HEP87_16085, HEP87_18020, HEP87_18185, HEP87_38950.
Step 13: Decanoyl-CoA <=> trans-Dec-2-enoyl-CoA. Decanoyl-CoA + FAD <=> trans-Dec-2-enoyl-CoA + FADH2 (R04754, EC 1.3.8.7, 1.3.8.8). Catalysed by acyl-CoA dehydrogenase: HEP87_05030, HEP87_05080, HEP87_05365, HEP87_13895, HEP87_38795, HEP87_54745; long-chain-acyl-CoA dehydrogenase: HEP87_21145, HEP87_44735.
Step 14: trans-Dec-2-enoyl-CoA <=> (S)-Hydroxydecanoyl-CoA. (S)-Hydroxydecanoyl-CoA <=> trans-Dec-2-enoyl-CoA + H2O (R04744, EC 4.2.1.17). Catalysed by enoyl-CoA hydratase: HEP87_35890; 3-hydroxyacyl-CoA dehydrogenase / enoyl-CoA hydratase / 3-hydroxybutyryl-CoA epimerase: HEP87_44745.
Step 15: (S)-Hydroxydecanoyl-CoA <=> 3-Oxodecanoyl-CoA. Reaction R04743. No gene is listed for this step.
Step 16: 3-Oxodecanoyl-CoA <=> Octanoyl-CoA + Acetyl-CoA. Octanoyl-CoA + Acetyl-CoA <=> CoA + 3-Oxodecanoyl-CoA (R03778, EC 2.3.1.16). Catalysed by acetyl-CoA acyltransferase: HEP87_05075, HEP87_11650, HEP87_16085, HEP87_18020, HEP87_18185, HEP87_38950.
Step 17: Octanoyl-CoA <=> trans-Oct-2-enoyl-CoA. Octanoyl-CoA + FAD <=> trans-Oct-2-enoyl-CoA + FADH2 (R03777, EC 1.3.8.7, 1.3.8.8). Catalysed by acyl-CoA dehydrogenase: HEP87_05030, HEP87_05080, HEP87_05365, HEP87_13895, HEP87_38795, HEP87_54745; long-chain-acyl-CoA dehydrogenase: HEP87_21145, HEP87_44735.
Step 18: trans-Oct-2-enoyl-CoA <=> (S)-3-Hydroxyoctanoyl-CoA. (S)-3-Hydroxyoctanoyl-CoA <=> trans-Oct-2-enoyl-CoA + H2O (R04746, EC 4.2.1.17). Catalysed by enoyl-CoA hydratase: HEP87_35890; 3-hydroxyacyl-CoA dehydrogenase / enoyl-CoA hydratase / 3-hydroxybutyryl-CoA epimerase: HEP87_44745.
Step 19: (S)-3-Hydroxyoctanoyl-CoA <=> 3-Oxooctanoyl-CoA. (S)-3-Hydroxyoctanoyl-CoA + NAD+ <=> 3-Oxooctanoyl-CoA + NADH + H+ (R04745, EC 1.1.1.35). Catalysed by 3-hydroxyacyl-CoA dehydrogenase / enoyl-CoA hydratase / 3-hydroxybutyryl-CoA epimerase: HEP87_44745.
Step 20: 3-Oxooctanoyl-CoA <=> Hexanoyl-CoA + Acetyl-CoA. Hexanoyl-CoA + Acetyl-CoA <=> CoA + 3-Oxooctanoyl-CoA (R04747, EC 2.3.1.16). Catalysed by acetyl-CoA acyltransferase: HEP87_05075, HEP87_11650, HEP87_16085, HEP87_18020, HEP87_18185, HEP87_38950.
Step 21: Hexanoyl-CoA <=> trans-Hex-2-enoyl-CoA. Hexanoyl-CoA + FAD <=> trans-Hex-2-enoyl-CoA + FADH2 (R04751, EC 1.3.8.7, 1.3.8.8). Catalysed by acyl-CoA dehydrogenase: HEP87_05030, HEP87_05080, HEP87_05365, HEP87_13895, HEP87_38795, HEP87_54745; long-chain-acyl-CoA dehydrogenase: HEP87_21145, HEP87_44735.
Step 22: trans-Hex-2-enoyl-CoA <=> (S)-Hydroxyhexanoyl-CoA. (S)-Hydroxyhexanoyl-CoA <=> trans-Hex-2-enoyl-CoA + H2O (R04749, EC 4.2.1.17). Catalysed by enoyl-CoA hydratase: HEP87_35890; 3-hydroxyacyl-CoA dehydrogenase / enoyl-CoA hydratase / 3-hydroxybutyryl-CoA epimerase: HEP87_44745.
Step 23: (S)-Hydroxyhexanoyl-CoA <=> 3-Oxohexanoyl-CoA. (S)-Hydroxyhexanoyl-CoA + NAD+ <=> 3-Oxohexanoyl-CoA + NADH + H+ (R04748, EC 1.1.1.35). Catalysed by 3-hydroxyacyl-CoA dehydrogenase / enoyl-CoA hydratase / 3-hydroxybutyryl-CoA epimerase: HEP87_44745.
Step 24: 3-Oxohexanoyl-CoA <=> Butanoyl-CoA + Acetyl-CoA. Acetyl-CoA + Butanoyl-CoA <=> CoA + 3-Oxohexanoyl-CoA (R01177, EC 2.3.1.16, 2.3.1.9). Catalysed by acetyl-CoA C-acetyltransferase: HEP87_22995, HEP87_35565, HEP87_44740; acetyl-CoA acyltransferase: HEP87_05075, HEP87_11650, HEP87_16085, HEP87_18020, HEP87_18185, HEP87_38950.
Step 25: Butanoyl-CoA <=> Crotonoyl-CoA. Butanoyl-CoA + FAD <=> FADH2 + Crotonoyl-CoA (R01175, EC 1.3.8.7). Catalysed by acyl-CoA dehydrogenase: HEP87_05030, HEP87_05080, HEP87_05365, HEP87_13895, HEP87_38795, HEP87_54745.
Step 26: Crotonoyl-CoA <=> (S)-3-Hydroxybutanoyl-CoA. (S)-3-Hydroxybutanoyl-CoA <=> Crotonoyl-CoA + H2O (R03026, EC 4.2.1.17). Catalysed by enoyl-CoA hydratase: HEP87_35890; 3-hydroxyacyl-CoA dehydrogenase / enoyl-CoA hydratase / 3-hydroxybutyryl-CoA epimerase: HEP87_44745.
Step 27: (S)-3-Hydroxybutanoyl-CoA <=> Acetoacetyl-CoA. (S)-3-Hydroxybutanoyl-CoA + NAD+ <=> Acetoacetyl-CoA + NADH + H+ (R01975, EC 1.1.1.35). Catalysed by 3-hydroxyacyl-CoA dehydrogenase / enoyl-CoA hydratase / 3-hydroxybutyryl-CoA epimerase: HEP87_44745.
Step 28: Acetoacetyl-CoA <=> Acetyl-CoA. 2 Acetyl-CoA <=> CoA + Acetoacetyl-CoA (R00238, EC 2.3.1.16, 2.3.1.9). Catalysed by acetyl-CoA C-acetyltransferase: HEP87_22995, HEP87_35565, HEP87_44740; acetyl-CoA acyltransferase: HEP87_05075, HEP87_11650, HEP87_16085, HEP87_18020, HEP87_18185, HEP87_38950.

Reaction sequence 3:
Step 1: beta-D-Glucose 6-phosphate <=> D-Glucono-1,5-lactone 6-phosphate. beta-D-Glucose 6-phosphate + NADP+ <=> D-Glucono-1,5-lactone 6-phosphate + NADPH + H+ (R02736, EC 1.1.1.363, 1.1.1.49). Catalysed by glucose-6-phosphate 1-dehydrogenase: zwf (HEP87_05990), zwf (HEP87_15465), zwf (HEP87_44155). Alternatively: beta-D-Glucose 6-phosphate + NAD+ <=> D-Glucono-1,5-lactone 6-phosphate + NADH + H+ (R10907, EC 1.1.1.363). Catalysed by glucose-6-phosphate 1-dehydrogenase: zwf.
Step 2: D-Glucono-1,5-lactone 6-phosphate <=> 6-Phospho-D-gluconate. D-Glucono-1,5-lactone 6-phosphate + H2O <=> 6-Phospho-D-gluconate (R02035, EC 3.1.1.31). Catalysed by 6-phosphogluconolactonase: HEP87_05995.
Step 3: 6-Phospho-D-gluconate <=> D-Ribulose 5-phosphate. 6-Phospho-D-gluconate + NADP+ <=> D-Ribulose 5-phosphate + CO2 + NADPH + H+ (R01528, EC 1.1.1.44). Catalysed by 6-phosphogluconate dehydrogenase: gnd (HEP87_06000), gnd (HEP87_27510), gnd (HEP87_44140). Alternatively: 6-Phospho-D-gluconate + NAD+ <=> D-Ribulose 5-phosphate + CO2 + NADH + H+ (R10221, EC 1.1.1.343). Catalysed by 6-phosphogluconate dehydrogenase: gnd.
Step 4: D-Ribulose 5-phosphate <=> D-Xylulose 5-phosphate (R01529, EC 5.1.3.1). Catalysed by ribulose-phosphate 3-epimerase: rpe (HEP87_12400).
Step 5: From the product of step 3: D-Ribulose 5-phosphate <=> D-Ribose 5-phosphate. D-Ribose 5-phosphate <=> D-Ribulose 5-phosphate (R01056, EC 5.3.1.6). Catalysed by ribose 5-phosphate isomerase A: rpiA (HEP87_06020); ribose 5-phosphate isomerase B: HEP87_20200, HEP87_53980.
Step 6: D-Ribose 5-phosphate + D-Xylulose 5-phosphate <=> Sedoheptulose 7-phosphate + D-Glyceraldehyde 3-phosphate. Sedoheptulose 7-phosphate + D-Glyceraldehyde 3-phosphate <=> D-Ribose 5-phosphate + D-Xylulose 5-phosphate (R01641, EC 2.2.1.1). Catalysed by transketolase: tkt (HEP87_15455), HEP87_42555, tkt (HEP87_44165), HEP87_45090, tkt (HEP87_54010).
Step 7: Sedoheptulose 7-phosphate + D-Glyceraldehyde 3-phosphate <=> D-Erythrose 4-phosphate + D-Fructose 6-phosphate (R08575, EC 2.2.1.2). Catalysed by transaldolase: HEP87_06005, tal (HEP87_15460), tal (HEP87_44160), tal (HEP87_54005).
Step 8: D-Erythrose 4-phosphate + D-Xylulose 5-phosphate <=> D-Fructose 6-phosphate + D-Glyceraldehyde 3-phosphate. D-Fructose 6-phosphate + D-Glyceraldehyde 3-phosphate <=> D-Erythrose 4-phosphate + D-Xylulose 5-phosphate (R01067, EC 2.2.1.1). Catalysed by transketolase: tkt, HEP87_42555, HEP87_45090.
Step 9: D-Fructose 6-phosphate <=> alpha-D-Glucose 6-phosphate. alpha-D-Glucose 6-phosphate <=> D-Fructose 6-phosphate (R13199, EC 5.3.1.9). Catalysed by glucose-6-phosphate isomerase: pgi (HEP87_15525), pgi (HEP87_44145).
Step 10: alpha-D-Glucose 6-phosphate <=> beta-D-Glucose 6-phosphate (R02739, EC 5.3.1.9). Catalysed by glucose-6-phosphate isomerase: pgi.

Reaction sequence 4:
Step 1: Pyruvate <=> (S)-2-Acetolactate. (S)-2-Acetolactate + CO2 <=> 2 Pyruvate (R00226, EC 2.2.1.6). Catalysed by acetolactate synthase I/II/III large subunit: HEP87_04665, HEP87_07095, HEP87_21105, HEP87_36210, HEP87_38650; acetolactate synthase I/III small subunit: ilvN (HEP87_36215).
Step 2: (S)-2-Acetolactate <=> 3-Hydroxy-3-methyl-2-oxobutanoic acid (R05071, EC 1.1.1.86). Catalysed by ketol-acid reductoisomerase: ilvC (HEP87_36220).
Step 3: 3-Hydroxy-3-methyl-2-oxobutanoic acid => (R)-2,3-Dihydroxy-3-methylbutanoate. (R)-2,3-Dihydroxy-3-methylbutanoate + NADP+ <=> 3-Hydroxy-3-methyl-2-oxobutanoic acid + NADPH + H+ (R04440, EC 1.1.1.86). Catalysed by ketol-acid reductoisomerase: ilvC.
Alternative to steps 2-3: (S)-2-Acetolactate => (R)-2,3-Dihydroxy-3-methylbutanoate. (R)-2,3-Dihydroxy-3-methylbutanoate + NADP+ <=> (S)-2-Acetolactate + NADPH + H+ (R04439, EC 1.1.1.86). Catalysed by ketol-acid reductoisomerase: ilvC.
Step 4: (R)-2,3-Dihydroxy-3-methylbutanoate <=> 3-Methyl-2-oxobutanoic acid. (R)-2,3-Dihydroxy-3-methylbutanoate <=> 3-Methyl-2-oxobutanoic acid + H2O (R04441, EC 4.2.1.9). Catalysed by dihydroxy-acid dehydratase: ilvD (HEP87_30340).
Step 5: 3-Methyl-2-oxobutanoic acid <=> L-Valine. L-Valine + 2-Oxoglutarate <=> 3-Methyl-2-oxobutanoic acid + L-Glutamate (R01214, EC 2.6.1.42). Catalysed by branched-chain amino acid aminotransferase: HEP87_12840, HEP87_36310, HEP87_45565.
Step 6: New starting compound: 2-Oxobutanoate <=> (S)-2-Aceto-2-hydroxybutanoate. Pyruvate + 2-Oxobutanoate <=> (S)-2-Aceto-2-hydroxybutanoate + CO2 (R08648, EC 2.2.1.6). Catalysed by acetolactate synthase I/II/III large subunit: HEP87_04665, HEP87_07095, HEP87_21105, HEP87_36210, HEP87_38650; acetolactate synthase I/III small subunit: ilvN.
Step 7: (S)-2-Aceto-2-hydroxybutanoate <=> (R)-3-Hydroxy-3-methyl-2-oxopentanoate (R05069, EC 1.1.1.86). Catalysed by ketol-acid reductoisomerase: ilvC.
Step 8: (R)-3-Hydroxy-3-methyl-2-oxopentanoate => (R)-2,3-Dihydroxy-3-methylpentanoate. (R)-2,3-Dihydroxy-3-methylpentanoate + NADP+ <=> (R)-3-Hydroxy-3-methyl-2-oxopentanoate + NADPH + H+ (R05068, EC 1.1.1.86). Catalysed by ketol-acid reductoisomerase: ilvC.
Step 9: (R)-2,3-Dihydroxy-3-methylpentanoate <=> (S)-3-Methyl-2-oxopentanoic acid. (R)-2,3-Dihydroxy-3-methylpentanoate <=> (S)-3-Methyl-2-oxopentanoic acid + H2O (R05070, EC 4.2.1.9). Catalysed by dihydroxy-acid dehydratase: ilvD.
Step 10: (S)-3-Methyl-2-oxopentanoic acid <=> L-Isoleucine. L-Isoleucine + 2-Oxoglutarate <=> (S)-3-Methyl-2-oxopentanoic acid + L-Glutamate (R02199, EC 2.6.1.42). Catalysed by branched-chain amino acid aminotransferase: HEP87_12840, HEP87_36310, HEP87_45565.

Reaction sequence 5:
Step 1: 5-Phospho-alpha-D-ribose 1-diphosphate + L-Glutamine <=> 5-Phosphoribosylamine. 5-Phosphoribosylamine + Diphosphate + L-Glutamate <=> L-Glutamine + 5-Phospho-alpha-D-ribose 1-diphosphate + H2O (R01072, EC 2.4.2.14). Catalysed by amidophosphoribosyltransferase: purF (HEP87_26285).
Step 2: 5-Phosphoribosylamine <=> 5'-Phosphoribosylglycinamide. ATP + 5-Phosphoribosylamine + Glycine <=> ADP + Orthophosphate + 5'-Phosphoribosylglycinamide (R04144, EC 6.3.4.13). Catalysed by phosphoribosylamine---glycine ligase: purD (HEP87_26375).
Step 3: 5'-Phosphoribosylglycinamide <=> 5'-Phosphoribosyl-N-formylglycinamide. 10-Formyltetrahydrofolate + 5'-Phosphoribosylglycinamide <=> Tetrahydrofolate + 5'-Phosphoribosyl-N-formylglycinamide (R04325, EC 2.1.2.2). Catalysed by phosphoribosylglycinamide formyltransferase 1: purN (HEP87_32345).
Step 4: 5'-Phosphoribosyl-N-formylglycinamide <=> 2-(Formamido)-N1-(5'-phosphoribosyl)acetamidine. ATP + 5'-Phosphoribosyl-N-formylglycinamide + L-Glutamine + H2O <=> ADP + Orthophosphate + 2-(Formamido)-N1-(5'-phosphoribosyl)acetamidine + L-Glutamate (R04463, EC 6.3.5.3). Catalysed by phosphoribosylformylglycinamidine synthase subunit PurS: purS (HEP87_26315); phosphoribosylformylglycinamidine synthase subunit PurQ / glutaminase: purQ (HEP87_26310); phosphoribosylformylglycinamidine synthase subunit PurL: purL (HEP87_26305).
Step 5: 2-(Formamido)-N1-(5'-phosphoribosyl)acetamidine <=> Aminoimidazole ribotide. ATP + 2-(Formamido)-N1-(5'-phosphoribosyl)acetamidine <=> ADP + Orthophosphate + Aminoimidazole ribotide (R04208, EC 6.3.3.1). Catalysed by phosphoribosylformylglycinamidine cyclo-ligase: purM (HEP87_26280).
Step 6: Aminoimidazole ribotide <=> 5-Carboxyamino-1-(5-phospho-D-ribosyl)imidazole. ATP + Aminoimidazole ribotide + HCO3- <=> ADP + Orthophosphate + 5-Carboxyamino-1-(5-phospho-D-ribosyl)imidazole (R07404, EC 6.3.4.18). Catalysed by 5-(carboxyamino)imidazole ribonucleotide synthase: HEP87_22770.
Step 7: 5-Carboxyamino-1-(5-phospho-D-ribosyl)imidazole <=> 1-(5-Phospho-D-ribosyl)-5-amino-4-imidazolecarboxylate (R07405, EC 5.4.99.18). Catalysed by 5-(carboxyamino)imidazole ribonucleotide mutase: purE (HEP87_22765).
Step 8: 1-(5-Phospho-D-ribosyl)-5-amino-4-imidazolecarboxylate <=> 1-(5'-Phosphoribosyl)-5-amino-4-(N-succinocarboxamide)-imidazole. ATP + 1-(5-Phospho-D-ribosyl)-5-amino-4-imidazolecarboxylate + L-Aspartate <=> ADP + Orthophosphate + 1-(5'-Phosphoribosyl)-5-amino-4-(N-succinocarboxamide)-imidazole (R04591, EC 6.3.2.6). Catalysed by phosphoribosylaminoimidazole-succinocarboxamide synthase: HEP87_26360.
Step 9: 1-(5'-Phosphoribosyl)-5-amino-4-(N-succinocarboxamide)-imidazole <=> 1-(5'-Phosphoribosyl)-5-amino-4-imidazolecarboxamide. 1-(5'-Phosphoribosyl)-5-amino-4-(N-succinocarboxamide)-imidazole <=> Fumarate + 1-(5'-Phosphoribosyl)-5-amino-4-imidazolecarboxamide (R04559, EC 4.3.2.2). Catalysed by adenylosuccinate lyase: purB (HEP87_10660).
Step 10: 1-(5'-Phosphoribosyl)-5-amino-4-imidazolecarboxamide <=> 1-(5'-Phosphoribosyl)-5-formamido-4-imidazolecarboxamide. 10-Formyltetrahydrofolate + 1-(5'-Phosphoribosyl)-5-amino-4-imidazolecarboxamide <=> Tetrahydrofolate + 1-(5'-Phosphoribosyl)-5-formamido-4-imidazolecarboxamide (R04560, EC 2.1.2.3). Catalysed by phosphoribosylaminoimidazolecarboxamide formyltransferase / IMP cyclohydrolase: purH (HEP87_32350).
Step 11: 1-(5'-Phosphoribosyl)-5-formamido-4-imidazolecarboxamide <=> IMP. IMP + H2O <=> 1-(5'-Phosphoribosyl)-5-formamido-4-imidazolecarboxamide (R01127, EC 3.5.4.10). Catalysed by phosphoribosylaminoimidazolecarboxamide formyltransferase / IMP cyclohydrolase: purH; IMP cyclohydrolase: HEP87_41240.

Reaction sequence 6:
Step 1: alpha-D-Glucose <=> alpha-D-Glucose 6-phosphate. ATP + alpha-D-Glucose <=> ADP + alpha-D-Glucose 6-phosphate (R01786, EC 2.7.1.2). Catalysed by glucokinase: HEP87_25250, HEP87_40790. Alternatively: Polyphosphate + alpha-D-Glucose <=> Polyphosphate + alpha-D-Glucose 6-phosphate (R02189, EC 2.7.1.63). Catalysed by polyphosphate glucokinase: ppgK (HEP87_33885).
Step 2: alpha-D-Glucose 6-phosphate <=> D-Fructose 6-phosphate. Reaction R13199 (pgi), as in step 9 of reaction sequence 3.
Step 3: D-Fructose 6-phosphate <=> D-Fructose 1,6-bisphosphate. ATP + D-Fructose 6-phosphate <=> ADP + D-Fructose 1,6-bisphosphate (R00756, EC 2.7.1.11). Catalysed by ATP-dependent phosphofructokinase / diphosphate-dependent phosphofructokinase: HEP87_10340, HEP87_16665, HEP87_35690.
Step 4: D-Fructose 1,6-bisphosphate <=> Glycerone phosphate + D-Glyceraldehyde 3-phosphate (R01068, EC 4.1.2.13). Catalysed by fructose-bisphosphate aldolase, class II: HEP87_08930, fbaA (HEP87_29115).
Step 5: Glycerone phosphate <=> D-Glyceraldehyde 3-phosphate. D-Glyceraldehyde 3-phosphate <=> Glycerone phosphate (R01015, EC 5.3.1.1). Catalysed by triosephosphate isomerase (TIM): tpiA (HEP87_15545).
Step 6: D-Glyceraldehyde 3-phosphate <=> 3-Phospho-D-glyceroyl phosphate. D-Glyceraldehyde 3-phosphate + Orthophosphate + NAD+ <=> 3-Phospho-D-glyceroyl phosphate + NADH + H+ (R01061, EC 1.2.1.12). Catalysed by glyceraldehyde 3-phosphate dehydrogenase (phosphorylating): HEP87_03760, gap (HEP87_15555).
Step 7: 3-Phospho-D-glyceroyl phosphate <=> 3-Phospho-D-glycerate. ATP + 3-Phospho-D-glycerate <=> ADP + 3-Phospho-D-glyceroyl phosphate (R01512, EC 2.7.2.3). Catalysed by phosphoglycerate kinase: pgk (HEP87_15550).
Step 8: 3-Phospho-D-glycerate <=> 2-Phospho-D-glycerate. 2-Phospho-D-glycerate <=> 3-Phospho-D-glycerate (R01518, EC 5.4.2.11). Catalysed by 2,3-bisphosphoglycerate-dependent phosphoglycerate mutase: HEP87_25530; 2,3-bisphosphoglycerate-dependent phosphoglycerate mutase: HEP87_11320.
Step 9: 2-Phospho-D-glycerate <=> Phosphoenolpyruvate. 2-Phospho-D-glycerate <=> Phosphoenolpyruvate + H2O (R00658, EC 4.2.1.11). Catalysed by enolase 1/2/3: eno (HEP87_23060).
Step 10: Phosphoenolpyruvate <=> Pyruvate. ATP + Pyruvate <=> ADP + Phosphoenolpyruvate (R00200, EC 2.7.1.40). Catalysed by pyruvate kinase: pyk (HEP87_35675).

Reaction sequence 7:
Step 1: 5-Phospho-alpha-D-ribose 1-diphosphate <=> 1-(5-Phospho-D-ribosyl)-ATP. 1-(5-Phospho-D-ribosyl)-ATP + Diphosphate <=> ATP + 5-Phospho-alpha-D-ribose 1-diphosphate (R01071, EC 2.4.2.17). Catalysed by ATP phosphoribosyltransferase: hisG (HEP87_12245).
Step 2: 1-(5-Phospho-D-ribosyl)-ATP <=> Phosphoribosyl-AMP. 1-(5-Phospho-D-ribosyl)-ATP + H2O <=> Phosphoribosyl-AMP + Diphosphate (R04035, EC 3.6.1.31). Catalysed by phosphoribosyl-ATP pyrophosphohydrolase: HEP87_12250.
Step 3: Phosphoribosyl-AMP <=> 5-(5-Phospho-D-ribosylaminoformimino)-1-(5-phosphoribosyl)-imidazole-4-carboxamide. Phosphoribosyl-AMP + H2O <=> 5-(5-Phospho-D-ribosylaminoformimino)-1-(5-phosphoribosyl)-imidazole-4-carboxamide (R04037, EC 3.5.4.19). Catalysed by phosphoribosyl-AMP cyclohydrolase: hisI (HEP87_16255).
Step 4: 5-(5-Phospho-D-ribosylaminoformimino)-1-(5-phosphoribosyl)-imidazole-4-carboxamide <=> N-(5'-Phospho-D-1'-ribulosylformimino)-5-amino-1-(5''-phospho-D-ribosyl)-4-imidazolecarboxamide (R04640, EC 5.3.1.16). Catalysed by phosphoribosyl isomerase A: priA (HEP87_16285).
Step 5: N-(5'-Phospho-D-1'-ribulosylformimino)-5-amino-1-(5''-phospho-D-ribosyl)-4-imidazolecarboxamide <=> D-erythro-1-(Imidazol-4-yl)glycerol 3-phosphate. N-(5'-Phospho-D-1'-ribulosylformimino)-5-amino-1-(5''-phospho-D-ribosyl)-4-imidazolecarboxamide + L-Glutamine <=> D-erythro-1-(Imidazol-4-yl)glycerol 3-phosphate + 1-(5'-Phosphoribosyl)-5-amino-4-imidazolecarboxamide + L-Glutamate (R04558, EC 4.3.2.10). Catalysed by imidazole glycerol-phosphate synthase subunit HisF: hisF (HEP87_16275); imidazole glycerol-phosphate synthase subunit HisH: hisH (HEP87_16290).
Step 6: D-erythro-1-(Imidazol-4-yl)glycerol 3-phosphate <=> 3-(Imidazol-4-yl)-2-oxopropyl phosphate. D-erythro-1-(Imidazol-4-yl)glycerol 3-phosphate <=> 3-(Imidazol-4-yl)-2-oxopropyl phosphate + H2O (R03457, EC 4.2.1.19). Catalysed by imidazoleglycerol-phosphate dehydratase: hisB (HEP87_16300).
Step 7: 3-(Imidazol-4-yl)-2-oxopropyl phosphate <=> L-Histidinol phosphate. L-Histidinol phosphate + 2-Oxoglutarate <=> 3-(Imidazol-4-yl)-2-oxopropyl phosphate + L-Glutamate (R03243, EC 2.6.1.9). Catalysed by histidinol-phosphate aminotransferase: HEP87_16305, hisC (HEP87_27220), HEP87_45580.
Step 8: L-Histidinol phosphate <=> L-Histidinol. L-Histidinol phosphate + H2O <=> L-Histidinol + Orthophosphate (R03013, EC 3.1.3.15). Catalysed by histidinol-phosphatase: hisN (HEP87_34595), HEP87_48395.
Step 9: L-Histidinol <=> L-Histidinal. L-Histidinol + NAD+ <=> L-Histidinal + NADH + H+ (R03012, EC 1.1.1.23). Catalysed by histidinol dehydrogenase: hisD (HEP87_16310).
Step 10: L-Histidinal <=> L-Histidine. L-Histidinal + H2O + NAD+ <=> L-Histidine + NADH + H+ (R01163, EC 1.1.1.23). Catalysed by histidinol dehydrogenase: hisD.

Reaction sequence 8:
Step 1: L-Aspartate <=> 4-Phospho-L-aspartate. ATP + L-Aspartate <=> ADP + 4-Phospho-L-aspartate (R00480, EC 2.7.2.4). Catalysed by aspartate kinase: HEP87_29360.
Step 2: 4-Phospho-L-aspartate <=> L-Aspartate 4-semialdehyde. L-Aspartate 4-semialdehyde + Orthophosphate + NADP+ <=> 4-Phospho-L-aspartate + NADPH + H+ (R02291, EC 1.2.1.11). Catalysed by aspartate-semialdehyde dehydrogenase: HEP87_20335, HEP87_29365.
Step 3: L-Aspartate 4-semialdehyde <=> (2S,4S)-4-Hydroxy-2,3,4,5-tetrahydrodipicolinate. L-Aspartate 4-semialdehyde + Pyruvate <=> (2S,4S)-4-Hydroxy-2,3,4,5-tetrahydrodipicolinate + H2O (R10147, EC 4.3.3.7). Catalysed by 4-hydroxy-tetrahydrodipicolinate synthase: HEP87_15200, dapA (HEP87_15325), HEP87_19430, dapA (HEP87_37550), HEP87_63815, HEP87_64585.
Step 4: (2S,4S)-4-Hydroxy-2,3,4,5-tetrahydrodipicolinate <=> 2,3,4,5-Tetrahydrodipicolinate. 2,3,4,5-Tetrahydrodipicolinate + NAD+ + H2O <=> (2S,4S)-4-Hydroxy-2,3,4,5-tetrahydrodipicolinate + NADH + H+ (R04198, EC 1.17.1.8). Catalysed by 4-hydroxy-tetrahydrodipicolinate reductase: dapB (HEP87_37525). Alternatively: 2,3,4,5-Tetrahydrodipicolinate + NADP+ + H2O <=> (2S,4S)-4-Hydroxy-2,3,4,5-tetrahydrodipicolinate + NADPH + H+ (R04199, EC 1.17.1.8). Catalysed by 4-hydroxy-tetrahydrodipicolinate reductase: dapB.
Step 5: 2,3,4,5-Tetrahydrodipicolinate <=> N-Succinyl-2-L-amino-6-oxoheptanedioate. Succinyl-CoA + 2,3,4,5-Tetrahydrodipicolinate + H2O <=> CoA + N-Succinyl-2-L-amino-6-oxoheptanedioate (R04365, EC 2.3.1.117). Catalysed by 2,3,4,5-tetrahydropyridine-2,6-dicarboxylate N-succinyltransferase: dapD (HEP87_15355).

The pathway described above: Metabolic pathways - Streptomyces sp. S1D4-11
KEGG pathway stsd01100
Class: Pathway map
